One subsystem of AGORA2 Escherichia coli FRIK1985, a genome-scale metabolic model of Escherichia coli FRIK1985, version 2.01: 20 reactions and 26 genes.

reaction | equation | compartment | EC | gene rule | PMID
L-aspartate oxidase | L-aspartate + H2O + O2 -> Hydrogen peroxide + Ammonium + Oxaloacetate | cytosol | 1.4.3.16 | ECFRIK1985_RS19855 or WP_001094279.1 | -
L-aspartate oxidase | L-aspartate + Fumarate -> H+ + Iminoaspartate + Succinate | cytosol | 1.4.3.16 | - | -
quinolinate synthase | Dihydroxyacetone phosphate + Iminoaspartate -> 2 H2O + phosphate + quinolinate(2-) | cytosol | 4.1.99.- | 1005476.3.975.peg | -
Nicotinate-Nucleotide Diphosphorylase (Carboxylating) | 2 H+ + 5-Phospho-alpha-D-ribose 1-diphosphate + quinolinate(2-) -> CO2 + Nicotinate D-ribonucleotide + Diphosphate | cytosol | 2.4.2.19 | 1005476.3.281.peg | -
Nicotinate-Nucleotide Adenylyltransferase | ATP + H+ + Nicotinate D-ribonucleotide -> Deamino-NAD+ + Diphosphate | cytosol | 2.7.7.1, 2.7.7.18 | 1005476.3.869.peg | -
NAD synthase (nh3) | ATP + Deamino-NAD+ + Ammonium -> AMP + H+ + NAD+ + Diphosphate | cytosol | 6.3.1.5, 6.3.5.1 | 1005476.3.2412.peg | -
NAD Synthase (Glutamine-Hydrolysing) | ATP + Deamino-NAD+ + L-glutamine + H2O -> AMP + L-glutamate + H+ + NAD+ + Diphosphate | cytosol | 6.3.5.1 | WP_000970087.1 | -
Nicotinate-nucleotide dimethylbenzimidazole phosphoribosyltransferase | 5,6-Dimethylbenzimidazole + Nicotinate D-ribonucleotide -> N1-(5-Phospho-alpha-D-ribosyl)-5,6-dimethylbenzimidazole + H+ + Nicotinate | cytosol | 2.4.2.21 | WP_001193830.1 or ECFRIK1985_RS15565 | -
NAPRTase | H+ + Nicotinate + 5-Phospho-alpha-D-ribose 1-diphosphate -> Nicotinate D-ribonucleotide + Diphosphate | cytosol | 2.4.2.11 | ECFRIK1985_RS06790 or WP_001301736.1 | -
Nicotinate D-Ribonucleotide Phosphohydrolase | H2O + Nicotinate D-ribonucleotide -> Nicotinate D-ribonucleoside + phosphate | cytosol | 3.1.3.-, 3.1.3.5 | ECFRIK1985_RS04035 | -
nucleotide phosphatase | H+ + Nicotinate + alpha-D-Ribose 1-phosphate <-> Nicotinate D-ribonucleoside + phosphate | cytosol | 2.4.2.1 | ECFRIK1985_RS29845 or WP_000224877.1 | -
L-aspartate oxidase | L-aspartate + O2 -> Hydrogen peroxide + H+ + Iminoaspartate | cytosol | 1.4.3.16 | 1005476.3.3495.peg | -
NAD Kinase | ATP + NAD+ -> ADP + H+ + NADP+ | cytosol | 2.7.1.23 | ECFRIK1985_RS20045 | -
NAD kinase (dTTP) | dTTP + NAD+ -> dTDP + H+ + NADP+ | cytosol | 2.7.1.23 | ECFRIK1985_RS20045 | -
NADP phosphatase | H2O + NADP+ -> NAD+ + phosphate | cytosol | 3.1.3.-, 3.1.3.1, 3.1.3.2 | WP_001302045.1 | -
nicotinamide-nucleotide adenylyltransferase | ATP + H+ + NMN -> NAD+ + Diphosphate | cytosol | 2.7.7.1, 2.7.7.18 | ECFRIK1985_RS29875 or ECFRIK1985_RS04805 | -
NMN phosphatase | ADP + H+ + NMN -> ATP + N-Ribosylnicotinamide | cytosol | 3.1.3.2 | ECFRIK1985_RS29875 or ECFRIK1985_RS01275 | -
Purine-Nucleoside Phosphorylase | phosphate + N-Ribosylnicotinamide <-> H+ + Nicotinamide + alpha-D-Ribose 1-phosphate | cytosol | 2.4.2.-, 2.4.2.1 | ECFRIK1985_RS29845 or WP_000224877.1 | -
nicotinamidase | H2O + Nicotinamide -> Nicotinate + Ammonium | cytosol | 3.5.1.19 | ECFRIK1985_RS14110 | -
NAD(P) transhydrogenase (B-specific) | NAD+ + NADPH <-> NADH + NADP+ | cytosol | 1.6.1.1 | (WP_001120810.1 or ECFRIK1985_RS27610) or ECFRIK1985_RS13235 or (WP_000014036.1 or ECFRIK1985_RS13230) | -

Genes: ECFRIK1985_RS19855, WP_001094279.1, 1005476.3.3495.peg, ECFRIK1985_RS20045, WP_001302045.1, 1005476.3.2412.peg, WP_000970087.1, ECFRIK1985_RS06790, WP_001301736.1, ECFRIK1985_RS29875, ECFRIK1985_RS04805, ECFRIK1985_RS01275, ECFRIK1985_RS14110, 1005476.3.869.peg, WP_001193830.1, ECFRIK1985_RS15565, 1005476.3.281.peg, ECFRIK1985_RS29845, WP_000224877.1, ECFRIK1985_RS04035, 1005476.3.975.peg, WP_001120810.1, ECFRIK1985_RS27610, ECFRIK1985_RS13235, WP_000014036.1, ECFRIK1985_RS13230

Subsystem: NAD metabolism